One subsystem of GCA_001729785.1 (dienerlab/2026_strain_course), a genome-scale metabolic model of an organism or community that the file does not name: 4 reactions and 12 genes.

- NAD + 2-Hydroxycyclohexane-1-carboxyl-CoA <=> H+ + NADH + 2-Oxocyclohexane-1-carbonyl-CoA in the cytosol. rxn03864 (EC 1.1.1.-), encoded by CP017183_1_2185 or CP017183_1_2210 or CP017183_1_3300 or CP017183_1_3510 or CP017183_1_3515 or CP017183_1_4073.
- H2O + 2-Oxocyclohexane-1-carbonyl-CoA => 2 H+ + Pimeloyl-CoA in the cytosol. rxn03871 (EC 3.1.2.-), encoded by CP017183_1_2947.
- CoA + 3-Ketopimelyl-CoA <=> Acetyl-CoA + Glutaryl-CoA in the cytosol. dicarboxylate 3oxoacyl-coa thiolase (c7:0) (EC 2.3.1.-), encoded by CP017183_1_2038 or CP017183_1_3497 or CP017183_1_4116.
- H2O + 6-Carboxyhex-2-enoyl-CoA <=> 3-Hydroxypimelyl-CoA in the cytosol. dicarboxylate enoyl-coa hydratase (c7:0) (EC 4.2.1.-), encoded by CP017183_1_3018 or CP017183_1_4115.

Subsystem: benzoyl-CoA degradation III (anaerobic)